# Carbon metabolism - Desulfocapsa sulfexigens
KEGG pathway dsf01200
Organism: Desulfocapsa sulfexigens (Prokaryotes > Bacteria > Thermodesulfobacteriota > Desulfocapsa)
Genes are placed on KEGG's reference pathway by orthology. The organism may not use every step.
Class: Pathway map

Pentose phosphate pathway (Pentose phosphate cycle) (module M00004, complete in this genome):
1) beta-D-Glucose 6-phosphate => D-Glucono-1,5-lactone 6-phosphate. beta-D-Glucose 6-phosphate + NADP+ <=> D-Glucono-1,5-lactone 6-phosphate + NADPH + H+ (R02736, EC 1.1.1.363, 1.1.1.49). Catalysed by glucose-6-phosphate 1-dehydrogenase: UWK_00317. Alternatively: beta-D-Glucose 6-phosphate + NAD+ <=> D-Glucono-1,5-lactone 6-phosphate + NADH + H+ (R10907, EC 1.1.1.363). Catalysed by glucose-6-phosphate 1-dehydrogenase: UWK_00317.
2) D-Glucono-1,5-lactone 6-phosphate => 6-Phospho-D-gluconate. D-Glucono-1,5-lactone 6-phosphate + H2O <=> 6-Phospho-D-gluconate (R02035, EC 3.1.1.31). Catalysed by 6-phosphogluconolactonase: UWK_00312.
3) 6-Phospho-D-gluconate => D-Ribulose 5-phosphate. 6-Phospho-D-gluconate + NADP+ <=> D-Ribulose 5-phosphate + CO2 + NADPH + H+ (R01528, EC 1.1.1.44). Catalysed by 6-phosphogluconate dehydrogenase: UWK_01344. Alternatively: 6-Phospho-D-gluconate + NAD+ <=> D-Ribulose 5-phosphate + CO2 + NADH + H+ (R10221, EC 1.1.1.343). Catalysed by 6-phosphogluconate dehydrogenase: UWK_01344.
4) D-Ribulose 5-phosphate <=> D-Xylulose 5-phosphate (R01529, EC 5.1.3.1). Catalysed by ribulose-phosphate 3-epimerase: UWK_01631.
5) From the product of step 3: D-Ribulose 5-phosphate <=> D-Ribose 5-phosphate. D-Ribose 5-phosphate <=> D-Ribulose 5-phosphate (R01056, EC 5.3.1.6). Catalysed by ribose 5-phosphate isomerase B: UWK_02572.
6) D-Ribose 5-phosphate + D-Xylulose 5-phosphate <=> Sedoheptulose 7-phosphate + D-Glyceraldehyde 3-phosphate. Sedoheptulose 7-phosphate + D-Glyceraldehyde 3-phosphate <=> D-Ribose 5-phosphate + D-Xylulose 5-phosphate (R01641, EC 2.2.1.1). Catalysed by transketolase: UWK_02797.
7) Sedoheptulose 7-phosphate + D-Glyceraldehyde 3-phosphate <=> D-Erythrose 4-phosphate + D-Fructose 6-phosphate (R08575, EC 2.2.1.2). Catalysed by transaldolase: UWK_00673.
8) D-Erythrose 4-phosphate + D-Xylulose 5-phosphate <=> D-Fructose 6-phosphate + D-Glyceraldehyde 3-phosphate. D-Fructose 6-phosphate + D-Glyceraldehyde 3-phosphate <=> D-Erythrose 4-phosphate + D-Xylulose 5-phosphate (R01067, EC 2.2.1.1). Catalysed by transketolase: UWK_02797.
9) D-Fructose 6-phosphate <=> alpha-D-Glucose 6-phosphate. alpha-D-Glucose 6-phosphate <=> D-Fructose 6-phosphate (R13199, EC 5.3.1.9). Catalysed by glucose-6-phosphate isomerase: UWK_01632.
10) alpha-D-Glucose 6-phosphate <=> beta-D-Glucose 6-phosphate (R02739, EC 5.3.1.9). Catalysed by glucose-6-phosphate isomerase: UWK_01632.

Glycolysis (Embden-Meyerhof pathway), glucose => pyruvate (module M00001, complete in this genome):
1) alpha-D-Glucose => alpha-D-Glucose 6-phosphate. ATP + alpha-D-Glucose <=> ADP + alpha-D-Glucose 6-phosphate (R01786, EC 2.7.1.2). Catalysed by glucokinase: UWK_00612.
2) alpha-D-Glucose 6-phosphate <=> D-Fructose 6-phosphate. Reaction R13199 (UWK_01632), as in step 9 of module M00004.
3) D-Fructose 6-phosphate => D-Fructose 1,6-bisphosphate. ATP + D-Fructose 6-phosphate <=> ADP + D-Fructose 1,6-bisphosphate (R00756, EC 2.7.1.11). Catalysed by ATP-dependent phosphofructokinase / diphosphate-dependent phosphofructokinase: UWK_01908.
4) D-Fructose 1,6-bisphosphate <=> Glycerone phosphate + D-Glyceraldehyde 3-phosphate (R01068, EC 4.1.2.13). Catalysed by fructose-bisphosphate aldolase, class II: UWK_02512.
5) Glycerone phosphate <=> D-Glyceraldehyde 3-phosphate. D-Glyceraldehyde 3-phosphate <=> Glycerone phosphate (R01015, EC 5.3.1.1). Catalysed by triosephosphate isomerase (TIM): UWK_00786, UWK_01623.
6) D-Glyceraldehyde 3-phosphate <=> 3-Phospho-D-glyceroyl phosphate. D-Glyceraldehyde 3-phosphate + Orthophosphate + NAD+ <=> 3-Phospho-D-glyceroyl phosphate + NADH + H+ (R01061, EC 1.2.1.12). Catalysed by glyceraldehyde 3-phosphate dehydrogenase (phosphorylating): UWK_00789, UWK_01687.
7) 3-Phospho-D-glyceroyl phosphate <=> 3-Phospho-D-glycerate. ATP + 3-Phospho-D-glycerate <=> ADP + 3-Phospho-D-glyceroyl phosphate (R01512, EC 2.7.2.3). Catalysed by phosphoglycerate kinase: UWK_00787.
8) 3-Phospho-D-glycerate <=> 2-Phospho-D-glycerate. 2-Phospho-D-glycerate <=> 3-Phospho-D-glycerate (R01518, EC 5.4.2.12). Catalysed by 2,3-bisphosphoglycerate-independent phosphoglycerate mutase: UWK_03186; 2,3-bisphosphoglycerate-independent phosphoglycerate mutase: UWK_00456.
9) 2-Phospho-D-glycerate <=> Phosphoenolpyruvate. 2-Phospho-D-glycerate <=> Phosphoenolpyruvate + H2O (R00658, EC 4.2.1.11). Catalysed by enolase 1/2/3: UWK_01184.
10) Phosphoenolpyruvate => Pyruvate. ATP + Pyruvate <=> ADP + Phosphoenolpyruvate (R00200, EC 2.7.1.40). Catalysed by pyruvate kinase: UWK_00304, UWK_00318, UWK_00709.

Citrate cycle (TCA cycle, Krebs cycle) (module M00009, complete in this genome):
1) Acetyl-CoA + Oxaloacetate <=> Citrate. Citrate + CoA <=> Acetyl-CoA + H2O + Oxaloacetate (R00351, EC 2.3.3.1, 2.3.3.5). Catalysed by citrate synthase: UWK_00579, UWK_01937.
2) Citrate => Isocitrate. Citrate <=> cis-Aconitate + H2O (R01325, EC 4.2.1.3). Catalysed by aconitate hydratase: UWK_01506, UWK_02745. Then: Isocitrate <=> cis-Aconitate + H2O (R01900, EC 4.2.1.3). Catalysed by aconitate hydratase: UWK_01506, UWK_02745. Alternatively: Citrate <=> Isocitrate (R01324, EC 4.2.1.3). Catalysed by aconitate hydratase: UWK_01506, UWK_02745.
3) Isocitrate => 2-Oxoglutarate. Isocitrate + NADP+ <=> Oxalosuccinate + NADPH + H+ (R01899, EC 1.1.1.42). Catalysed by isocitrate dehydrogenase: UWK_01609. Then: Oxalosuccinate <=> 2-Oxoglutarate + CO2 (R00268, EC 1.1.1.42). Catalysed by isocitrate dehydrogenase: UWK_01609. Alternatively: Isocitrate + NADP+ <=> 2-Oxoglutarate + CO2 + NADPH + H+ (R00267, EC 1.1.1.42). Catalysed by isocitrate dehydrogenase: UWK_01609.
4) 2-Oxoglutarate + Enzyme N6-(lipoyl)lysine => [Dihydrolipoyllysine-residue succinyltransferase] S-succinyldihydrolipoyllysine. Reaction R00621 then R03316 or R01700. No gene is listed for this step.
5) [Dihydrolipoyllysine-residue succinyltransferase] S-succinyldihydrolipoyllysine => Succinyl-CoA + Enzyme N6-(dihydrolipoyl)lysine. Reaction R02570. No gene is listed for this step.
6) Enzyme N6-(dihydrolipoyl)lysine => Enzyme N6-(lipoyl)lysine. Reaction R07618. No gene is listed for this step.
- Alternative to steps 4-5: 2-Oxoglutarate <=> Succinyl-CoA. 2 Reduced ferredoxin + Succinyl-CoA + CO2 + 2 H+ <=> 2 Oxidized ferredoxin + 2-Oxoglutarate + CoA (R01197, EC 1.2.7.11, 1.2.7.3). Catalysed by 2-oxoglutarate/2-oxoacid ferredoxin oxidoreductase subunit alpha: UWK_02896; 2-oxoglutarate/2-oxoacid ferredoxin oxidoreductase subunit beta: UWK_02895; 2-oxoglutarate ferredoxin oxidoreductase subunit gamma: UWK_02894.
7) Succinyl-CoA <=> Succinate. ATP + Succinate + CoA <=> ADP + Orthophosphate + Succinyl-CoA (R00405, EC 6.2.1.5). Catalysed by succinyl-CoA synthetase alpha subunit: UWK_01582; succinyl-CoA synthetase beta subunit: UWK_01584.
8) Succinate <=> Fumarate. Quinone + Succinate <=> Hydroquinone + Fumarate (R02164, EC 1.3.5.1). Catalysed by succinate dehydrogenase flavoprotein subunit: UWK_03266; succinate dehydrogenase iron-sulfur subunit: UWK_03267; succinate dehydrogenase cytochrome b subunit: UWK_03265.
9) Fumarate <=> (S)-Malate. (S)-Malate <=> Fumarate + H2O (R01082, EC 4.2.1.2). Catalysed by fumarate hydratase, class I: UWK_00379.
10) (S)-Malate <=> Oxaloacetate. (S)-Malate + NAD+ <=> Oxaloacetate + NADH + H+ (R00342, EC 1.1.1.37). Catalysed by malate dehydrogenase: UWK_03173.

Entner-Doudoroff pathway, glucose-6P => glyceraldehyde-3P + pyruvate (module M00008, complete in this genome):
1) beta-D-Glucose 6-phosphate => D-Glucono-1,5-lactone 6-phosphate. Reaction R02736 (UWK_00317), as in step 1 of module M00004.
2) D-Glucono-1,5-lactone 6-phosphate => 6-Phospho-D-gluconate. Reaction R02035 (UWK_00312), as in step 2 of module M00004.
3) 6-Phospho-D-gluconate => 2-Dehydro-3-deoxy-6-phospho-D-gluconate. 6-Phospho-D-gluconate <=> 2-Dehydro-3-deoxy-6-phospho-D-gluconate + H2O (R02036, EC 4.2.1.12). Catalysed by phosphogluconate dehydratase: UWK_00313.
4) 2-Dehydro-3-deoxy-6-phospho-D-gluconate <=> D-Glyceraldehyde 3-phosphate + Pyruvate (R05605, EC 4.1.2.14). Catalysed by 2-dehydro-3-deoxyphosphogluconate aldolase / (4S)-4-hydroxy-2-oxoglutarate aldolase: UWK_00314.

Cysteine biosynthesis, serine => cysteine (module M00021, complete in this genome):
1) L-Serine => O-Acetyl-L-serine. L-Serine + Acetyl-CoA <=> O-Acetyl-L-serine + CoA (R00586, EC 2.3.1.30). Catalysed by serine O-acetyltransferase: UWK_00104.
2) O-Acetyl-L-serine + Hydrogen sulfide => L-Cysteine. O-Acetyl-L-serine + Hydrogen sulfide <=> L-Cysteine + Acetate (R00897, EC 2.5.1.47). Catalysed by cysteine synthase: UWK_00105, UWK_01324.

Phosphate acetyltransferase-acetate kinase pathway, acetyl-CoA => acetate (module M00579, complete in this genome):
1) Acetyl-CoA <=> Acetyl phosphate. Acetyl-CoA + Orthophosphate <=> CoA + Acetyl phosphate (R00230, EC 2.3.1.8). Catalysed by phosphate acetyltransferase: UWK_00511.
2) Acetyl phosphate <=> Acetate. ATP + Acetate <=> ADP + Acetyl phosphate (R00315, EC 2.7.2.1). Catalysed by acetate kinase: UWK_00319.

Reductive citrate cycle (Arnon-Buchanan cycle) (module M00173, partly present):
1) Acetyl-CoA <=> Pyruvate. 2 Reduced ferredoxin + Acetyl-CoA + CO2 + 2 H+ <=> 2 Oxidized ferredoxin + Pyruvate + CoA (R01196, EC 1.2.7.1, 1.2.7.11). Catalysed by 2-oxoglutarate/2-oxoacid ferredoxin oxidoreductase subunit alpha: UWK_02896; 2-oxoglutarate/2-oxoacid ferredoxin oxidoreductase subunit beta: UWK_02895; pyruvate-ferredoxin/flavodoxin oxidoreductase: UWK_03058, UWK_03471. Alternatively: Pyruvate + CoA + Oxidized flavodoxin <=> Acetyl-CoA + CO2 + Reduced flavodoxin (R10866, EC 1.2.8.1). Catalysed by pyruvate-ferredoxin/flavodoxin oxidoreductase: UWK_03058, UWK_03471.
2) Pyruvate => Phosphoenolpyruvate. ATP + Pyruvate + H2O <=> AMP + Phosphoenolpyruvate + Orthophosphate (R00199, EC 2.7.9.2). Catalysed by pyruvate, water dikinase: UWK_00627, UWK_02355, UWK_02650. Alternatively: ATP + Pyruvate + Orthophosphate <=> AMP + Phosphoenolpyruvate + Diphosphate (R00206, EC 2.7.9.1). Catalysed by pyruvate, orthophosphate dikinase: UWK_01688.
3) Phosphoenolpyruvate => Oxaloacetate. Orthophosphate + Oxaloacetate <=> H2O + Phosphoenolpyruvate + CO2 (R00345, EC 4.1.1.31). Catalysed by phosphoenolpyruvate carboxylase: UWK_00606.
- Alternative to steps 2-3: Pyruvate => Oxaloacetate. ATP + Pyruvate + HCO3- <=> ADP + Orthophosphate + Oxaloacetate (R00344, EC 6.4.1.1). Catalysed by pyruvate carboxylase: UWK_02898; pyruvate carboxylase subunit A: UWK_02897.
4) Oxaloacetate <=> (S)-Malate. Reaction R00342 (UWK_03173), as in step 10 of module M00009.
5) (S)-Malate <=> Fumarate. Reaction R01082 (UWK_00379), as in step 9 of module M00009.
6) Fumarate <=> Succinate. Reaction R02164 (UWK_03266, UWK_03267, UWK_03265), as in step 8 of module M00009.
7) Succinate <=> Succinyl-CoA. Reaction R00405 (UWK_01582, UWK_01584), as in step 7 of module M00009.
8) Succinyl-CoA <=> 2-Oxoglutarate. Reaction R01197 (UWK_02896, UWK_02895, UWK_02894), as in the alternative to steps 4-5 of module M00009.
9) 2-Oxoglutarate <=> Isocitrate. Reaction R00267 (UWK_01609), as in step 3 of module M00009.
10) Isocitrate => cis-Aconitate. Reaction R01900 (UWK_01506, UWK_02745), as in step 2 of module M00009.
11) cis-Aconitate => Citrate. Reaction R01325 (UWK_01506, UWK_02745), as in step 2 of module M00009.
12) Citrate => (3S)-Citryl-CoA. Reaction R01322. No gene is listed for this step.
13) (3S)-Citryl-CoA => Oxaloacetate + Acetyl-CoA. Reaction R00354. No gene is listed for this step.

Reductive acetyl-CoA pathway (Wood-Ljungdahl pathway) (module M00377, partly present):
1) CO2 <=> CO. CO + H2O + 2 Oxidized ferredoxin <=> CO2 + 2 Reduced ferredoxin + 2 H+ (R07157, EC 1.2.7.4). Catalysed by anaerobic carbon-monoxide dehydrogenase catalytic subunit: UWK_01293, UWK_03164.
2) From the substrate of step 1: CO2 => Formate. Reaction R00134 or R12754. No gene is listed for this step.
3) Formate + Tetrahydrofolate => 10-Formyltetrahydrofolate. Tetrahydrofolate + Formate + ATP <=> ADP + Orthophosphate + 10-Formyltetrahydrofolate (R00943, EC 6.3.4.3). Catalysed by formate--tetrahydrofolate ligase: UWK_02360.
4) 10-Formyltetrahydrofolate => 5,10-Methenyltetrahydrofolate. 5,10-Methenyltetrahydrofolate + H2O <=> 10-Formyltetrahydrofolate + H+ (R01655, EC 3.5.4.9). Catalysed by methylenetetrahydrofolate dehydrogenase (NADP+) / methenyltetrahydrofolate cyclohydrolase: UWK_03165.
5) 5,10-Methenyltetrahydrofolate => 5,10-Methylenetetrahydrofolate. 5,10-Methylenetetrahydrofolate + NADP+ <=> 5,10-Methenyltetrahydrofolate + NADPH (R01220, EC 1.5.1.5). Catalysed by methylenetetrahydrofolate dehydrogenase (NADP+) / methenyltetrahydrofolate cyclohydrolase: UWK_03165.
6) 5,10-Methylenetetrahydrofolate => 5-Methyltetrahydrofolate. 5-Methyltetrahydrofolate + NAD+ <=> 5,10-Methylenetetrahydrofolate + NADH + H+ (R07168, EC 1.5.1.54). Catalysed by methylenetetrahydrofolate reductase (NADH): UWK_02376, UWK_02926, UWK_03163.
7) CO + 5-Methyltetrahydrofolate => Tetrahydrofolate + Acetyl-CoA. 5-Methyltetrahydrofolate + Co(I) corrinoid protein + H+ <=> Methyl-Co(III) corrinoid protein + Tetrahydrofolate (R02289, EC 2.1.1.258). Catalysed by 5-methyltetrahydrofolate corrinoid/iron sulfur protein methyltransferase: UWK_01140. Then: Acetyl-CoA + Co(I) corrinoid protein + H+ <=> CO + Methyl-Co(III) corrinoid protein + CoA (R08433, EC 2.3.1.169). Catalysed by acetyl-CoA synthase: UWK_03162. Alternatively: Tetrahydrofolate + Acetyl-CoA <=> 5-Methyltetrahydrofolate + CoA + CO (R10243, EC 2.1.1.258, 2.3.1.169). Catalysed by acetyl-CoA decarbonylase/synthase, CODH/ACS complex subunit gamma: UWK_03161; acetyl-CoA synthase: UWK_03162; 5-methyltetrahydrofolate corrinoid/iron sulfur protein methyltransferase: UWK_01140.

Serine biosynthesis, glycerate-3P => serine (module M00020, partly present):
1) 3-Phospho-D-glycerate => 3-Phosphonooxypyruvate. 3-Phospho-D-glycerate + NAD+ <=> 3-Phosphonooxypyruvate + NADH + H+ (R01513, EC 1.1.1.95). Catalysed by D-3-phosphoglycerate dehydrogenase / 2-oxoglutarate reductase: UWK_00059, UWK_02429, UWK_02492.
2) 3-Phosphonooxypyruvate => O-Phospho-L-serine. O-Phospho-L-serine + 2-Oxoglutarate <=> 3-Phosphonooxypyruvate + L-Glutamate (R04173, EC 2.6.1.52). Catalysed by phosphoserine aminotransferase: UWK_02889.
3) O-Phospho-L-serine => L-Serine. Reaction R00582. No gene is listed for this step.

Propanoyl-CoA metabolism, propanoyl-CoA => succinyl-CoA (module M00741, partly present):
1) Propanoyl-CoA => (S)-Methylmalonyl-CoA. Reaction R01859. No gene is listed for this step.
2) (S)-Methylmalonyl-CoA => (R)-Methylmalonyl-CoA. (R)-Methylmalonyl-CoA <=> (S)-Methylmalonyl-CoA (R02765, EC 5.1.99.1). Catalysed by methylmalonyl-CoA/ethylmalonyl-CoA epimerase: UWK_01577.
3) (R)-Methylmalonyl-CoA <=> Succinyl-CoA (R00833, EC 5.4.99.2). Catalysed by methylmalonyl-CoA mutase, N-terminal domain: UWK_01578; methylmalonyl-CoA mutase, C-terminal domain: UWK_01580.

Further reactions:
- Acetyl-CoA => Malonyl-CoA. ATP + Acetyl-CoA + HCO3- <=> ADP + Orthophosphate + Malonyl-CoA (R00742, EC 6.4.1.2). Catalysed by acetyl-CoA carboxylase, biotin carboxylase subunit: UWK_03061; acetyl-CoA carboxylase carboxyl transferase subunit alpha: UWK_00188.
- (2S)-Ethylmalonyl-CoA <=> (2R)-Ethylmalonyl-CoA (R09979, EC 5.1.99.1). Catalysed by methylmalonyl-CoA/ethylmalonyl-CoA epimerase: UWK_01577.
- D-Erythrose 4-phosphate + Glycerone phosphate => Sedoheptulose 1,7-bisphosphate. Sedoheptulose 1,7-bisphosphate <=> Glycerone phosphate + D-Erythrose 4-phosphate (R01829, EC 4.1.2.13). Catalysed by fructose-bisphosphate aldolase, class II: UWK_02512.
- Glycine => L-Serine. 5,10-Methylenetetrahydrofolate + Glycine + H2O <=> Tetrahydrofolate + L-Serine (R00945, EC 2.1.2.1). Catalysed by glycine hydroxymethyltransferase: UWK_02573.
- (S)-Malate <=> Pyruvate. (S)-Malate + NAD+ <=> Pyruvate + CO2 + NADH + H+ (R00214, EC 1.1.1.38). Catalysed by malate dehydrogenase (oxaloacetate-decarboxylating): UWK_03166.
- CO2 <=> Formylmethanofuran. Formylmethanofuran + 2 Oxidized ferredoxin + H2O <=> Methanofuran + 2 Reduced ferredoxin + CO2 + 2 H+ (R03015, EC 1.2.7.12). Catalysed by formylmethanofuran dehydrogenase subunit E: UWK_02749.
- Coenzyme M 7-mercaptoheptanoylthreonine-phosphate heterodisulfide => Coenzyme B + Coenzyme M. Coenzyme B + Coenzyme M + 2 Oxidized ferredoxin <=> Coenzyme M 7-mercaptoheptanoylthreonine-phosphate heterodisulfide + 2 Reduced ferredoxin + 2 H+ (R11931, EC 1.8.7.3). Catalysed by heterodisulfide reductase subunit A2: UWK_01043, UWK_03157; heterodisulfide reductase subunit C2: UWK_01755.
- Coenzyme M 7-mercaptoheptanoylthreonine-phosphate heterodisulfide => Coenzyme B + Coenzyme M. Coenzyme B + Coenzyme M + 2 Coenzyme F420 + 2 Reduced ferredoxin + 2 H+ <=> Coenzyme M 7-mercaptoheptanoylthreonine-phosphate heterodisulfide + 2 Reduced coenzyme F420 + 2 Oxidized ferredoxin (R11928, EC 1.8.98.4). Catalysed by heterodisulfide reductase subunit A2: UWK_01043, UWK_03157; heterodisulfide reductase subunit C2: UWK_01755.
- Coenzyme M 7-mercaptoheptanoylthreonine-phosphate heterodisulfide => Coenzyme B + Coenzyme M. Coenzyme B + Coenzyme M + 2 Reduced ferredoxin + 2 H+ <=> Coenzyme M 7-mercaptoheptanoylthreonine-phosphate heterodisulfide + 2 Oxidized ferredoxin + 2 Hydrogen (R11943, EC 1.8.98.5). Catalysed by heterodisulfide reductase subunit A2: UWK_01043, UWK_03157; heterodisulfide reductase subunit C2: UWK_01755; F420-non-reducing hydrogenase iron-sulfur subunit: UWK_01042, UWK_01756.
- Coenzyme M 7-mercaptoheptanoylthreonine-phosphate heterodisulfide => Coenzyme B + Coenzyme M. Coenzyme B + Coenzyme M + 2 Reduced ferredoxin + 2 CO2 + 2 H+ <=> Coenzyme M 7-mercaptoheptanoylthreonine-phosphate heterodisulfide + 2 Oxidized ferredoxin + 2 Formate (R11944, EC 1.8.98.6). Catalysed by heterodisulfide reductase subunit A2: UWK_01043, UWK_03157; heterodisulfide reductase subunit C2: UWK_01755; F420-non-reducing hydrogenase iron-sulfur subunit: UWK_01042, UWK_01756; formate dehydrogenase (coenzyme F420) alpha subunit: UWK_03159.
- Acetate => Acetyl-CoA. ATP + Acetate + CoA <=> AMP + Diphosphate + Acetyl-CoA (R00235, EC 6.2.1.1). Catalysed by acetyl-CoA synthetase: UWK_01695.
- Acetyl-CoA => 5-Methyl-5,6,7,8-tetrahydromethanopterin. Acetyl-CoA + 5,6,7,8-Tetrahydromethanopterin <=> CoA + 5-Methyl-5,6,7,8-tetrahydromethanopterin + CO (R09096). Catalysed by acetyl-CoA decarbonylase/synthase, CODH/ACS complex subunit gamma: UWK_03161.
- CO => Acetyl-CoA. Acetyl-CoA + Tetrahydrosarcinapterin <=> CoA + 5-Methyl-H4SPT + CO (R10219). Catalysed by acetyl-CoA decarbonylase/synthase, CODH/ACS complex subunit gamma: UWK_03161.
- D-Ribose 5-phosphate <=> 5-Phospho-alpha-D-ribose 1-diphosphate. ATP + D-Ribose 5-phosphate <=> AMP + 5-Phospho-alpha-D-ribose 1-diphosphate (R01049, EC 2.7.6.1). Catalysed by ribose-phosphate pyrophosphokinase: UWK_02496, UWK_03539.
- D-Glyceraldehyde => D-Glycerate. D-Glyceraldehyde + H2O + Oxidized ferredoxin <=> D-Glycerate + H+ + Reduced ferredoxin (R08571, EC 1.2.7.5). Catalysed by aldehyde:ferredoxin oxidoreductase: UWK_00311, UWK_01369, UWK_01406.
- alpha-D-Glucose 6-phosphate <=> beta-D-Fructose 6-phosphate (R02740, EC 5.3.1.9). Catalysed by glucose-6-phosphate isomerase: UWK_01632.
- L-Serine => Ammonia + Pyruvate. L-Serine <=> Pyruvate + Ammonia (R00220, EC 4.3.1.19). Catalysed by threonine dehydratase: UWK_00869.
- Ammonia => Carbamoyl phosphate. ATP + Ammonia + HCO3- <=> ADP + Carbamoyl phosphate + H2O (R00150, EC 2.7.2.2). Catalysed by carbamate kinase: UWK_01307.
- Formylmethanofuran => Formate. Formylmethanofuran + H2O <=> Formate + Methanofuran (R08060, EC 1.2.7.12). Catalysed by formylmethanofuran dehydrogenase subunit E: UWK_02749.
- Formate => CO2. Formate + NAD+ <=> H+ + CO2 + NADH (R00519, EC 1.17.1.9). Catalysed by formate dehydrogenase major subunit: UWK_01654, UWK_03160; formate dehydrogenase iron-sulfur subunit: UWK_01281, UWK_02991, UWK_03038; formate dehydrogenase subunit gamma: UWK_01280, UWK_02990.
- Formate => CO2. Formate + Coenzyme F420 <=> CO2 + Reduced coenzyme F420 (R10797, EC 1.17.98.3). Catalysed by formate dehydrogenase (coenzyme F420) alpha subunit: UWK_03159.

Modules complete in this genome:
- Cysteine biosynthesis, serine => cysteine (M00021)
- Citrate cycle, first carbon oxidation, oxaloacetate => 2-oxoglutarate (M00010)
- Citrate cycle, second carbon oxidation, 2-oxoglutarate => oxaloacetate (M00011)
- Glycolysis, core module involving three-carbon compounds (M00002)
- Pentose phosphate pathway (Pentose phosphate cycle) (M00004)
- PRPP biosynthesis, ribose-5P => PRPP (M00005)
- Pentose phosphate pathway, oxidative phase, glucose-6P => ribulose-5P (M00006)
- Glycolysis (Embden-Meyerhof pathway), glucose => pyruvate (M00001)
- Pentose phosphate pathway, non-oxidative phase, fructose-6P => ribose-5P (M00007)
- Entner-Doudoroff pathway, glucose-6P => glyceraldehyde-3P + pyruvate (M00008)
- Citrate cycle (TCA cycle, Krebs cycle) (M00009)
- Phosphate acetyltransferase-acetate kinase pathway, acetyl-CoA => acetate (M00579)
- CAM (Crassulacean acid metabolism), dark (M00168)
- Pyruvate oxidation, pyruvate => acetyl-CoA (M00307)
